One subsystem of S5_minglc_871_04-11-2021 (andreas-wagner-uzh/community-assembly-2022), a genome-scale metabolic model of an organism or community that the file does not name: 14 reactions.
The model file names no subsystems; reactions are grouped by the subsystem or pathway that their identifiers have in BiGG, VMH, KEGG or MetaCyc, so a group may be only a fragment of its pathway.

1. N2-Acetyl-L-ornithine amidohydrolase
   H2O + acorn → Acetate + Ornithine  (cytosol)

2. N-Acetylputrescine acetylhydrolase
   Acetate + Putrescine → H2O + N-Acetylputrescine  (cytosol)

3. N-Acetylputrescine:oxygen
   H2O + O2 + N-Acetylputrescine → NH3 + H2O2 + N4-Acetylaminobutanal  (cytosol)

4. L-Ornithine:2-oxo-acid aminotransferase
   2-Oxoglutarate + Ornithine ⇌ L-Glutamate + glu5sa  (cytosol)

5. N2-Acetyl-L-ornithine:L-glutamate N-acetyltransferase
   L-Glutamate + acorn ⇌ Ornithine + acglu  (cytosol)

6. Carbamoyl-phosphate:L-ornithine carbamoyltransferase
   Ornithine + cbp → Phosphate + citr-L  (cytosol)

7. L-Arginine iminohydrolase
   H2O + L-Arginine ⇌ NH3 + citr-L  (cytosol)

8. D-Aspartate:2-oxoglutarate aminotransferase
   Oxaloacetate + (2S,4R)-2-amino-4-hydroxypentanedioate → D-Aspartate + (2R)-2-hydroxy-4-oxopentanedioate  (cytosol)

9. L-Proline:NAD+ 5-oxidoreductase
   NAD + L-Proline ⇌ NADH + H+ + 1pyr5c  (cytosol)

10. N-(omega)-Hydroxyarginine,NADPH:oxygen oxidoreductase(nitric-oxide-forming)
   NADPH + 2 O2 + H+ + 2 N-(omega)-Hydroxyarginine → 2 H2O + NADP + 2 citr-L + 2 no  (cytosol)

11. 4-Guanidinobutanal:NAD+ 1-oxidoreductase
   H2O + NAD + 4-Guanidinobutanal → NADH + H+ + 4-Guanidinobutanoate  (cytosol)

12. L-erythro-4-Hydroxyglutamate:2-oxoglutarate aminotransferase
   2-Oxoglutarate + (2S,4R)-2-amino-4-hydroxypentanedioate → L-Glutamate + (2R)-2-hydroxy-4-oxopentanedioate  (cytosol)

13. putrescine:pyruvate aminotransferase
   Pyruvate + Putrescine → L-Alanine + 4-Aminobutanal  (cytosol)

14. rxn02326
   H2O + 1-Pyrroline-2-carboxylate → 2-Oxo-5-aminovalerate  (cytosol)

Subsystem: Arginine and proline metabolism